One subsystem of filtered-Reactions.tbl (DriesClose/Validation-PaRMMoSaHN), a genome-scale metabolic model of an organism or community that the file does not name: 4 reactions and 3 genes.

1. trehalose 6-phosphate:phosphate b-D-glucosyltransferase, EC 2.4.1.216
   Phosphate + Trehalose 6-phosphate → D-glucose-6-phosphate + beta-D-Glucose 1-phosphate  (cytosol)
   Genes: MAHDIM_02780 or MAHDIM_09445
   KEGG R05767, R06044; MetaNetX MNXR109822

2. beta-D-Glucose 1-phosphate 1,6-phosphomutase, EC 5.4.2.6
   beta-D-Glucose 1-phosphate ⇌ beta-D-Glucose 6-phosphate  (cytosol)
   Genes: MAHDIM_02785
   KEGG R02728; MetaNetX MNXR102549

3. trehalose 6-phosphate:phosphate b-D-glucosyltransferase, EC 2.4.1.216
   Phosphate + Trehalose 6-phosphate → beta-D-Glucose 1-phosphate + 6-O-phosphonato-alpha-D-glucopyranose  (cytosol)
   Genes: MAHDIM_02780 or MAHDIM_09445

4. trehalose 6-phosphate:phosphate beta-D-glucosyltransferase, EC 2.4.1.216
   Phosphate + Trehalose 6-phosphate → beta-D-Glucose 1-phosphate + beta-D-Glucose 6-phosphate  (cytosol)
   Genes: MAHDIM_02780 or MAHDIM_09445

Subsystem: trehalose degradation III